Cardiolipin Biosynthesis CL(15:0/a-21:0/a-21:0/i-24:0) (SMP0663347)

Organism: Rattus norvegicus
Category: Metabolite Pathway / Metabolic
Propagated by homology from SMP0222834

Summary:
Cardiolipin (CL) is an important component of the inner mitochondrial membrane where it constitutes about 20% of the total lipid composition. It is essential for the optimal function of numerous enzymes that are involved in mitochondrial energy metabolism (Wikipedia). Cardiolipin biosynthesis occurs mainly in the mitochondria, but there also exists an alternative synthesis route for CDP-diacylglycerol that takes place in the endoplasmic reticulum. This second route may supplement this pathway. All membrane-localized enzymes are coloured dark green in the image. First, dihydroxyacetone phosphate (or glycerone phosphate) from glycolysis is used by the cytosolic enzyme glycerol-3-phosphate dehydrogenase [NAD(+)] to synthesize sn-glycerol 3-phosphate. Second, the mitochondrial outer membrane enzyme glycerol-3-phosphate acyltransferase esterifies an acyl-group to the sn-1 position of sn-glycerol 3-phosphate to form 1-acyl-sn-glycerol 3-phosphate (lysophosphatidic acid or LPA). Third, the enzyme 1-acyl-sn-glycerol-3-phosphate acyltransferase converts LPA into phosphatidic acid (PA or 1,2-diacyl-sn-glycerol 3-phosphate) by esterifying an acyl-group to the sn-2 position of the glycerol backbone. PA is then transferred to the inner mitochondrial membrane to continue cardiolipin synthesis. Fourth, magnesium-dependent phosphatidate cytidylyltransferase catalyzes the conversion of PA into CDP-diacylglycerol. Fifth, CDP-diacylglycerol--glycerol-3-phosphate 3-phosphatidyltransferase synthesizes phosphatidylglycerophosphate (PGP). Sixth, phosphatidylglycerophosphatase and protein-tyrosine phosphatase dephosphorylates PGP to form phosphatidylglycerol (PG). Last, cardiolipin synthase catalyzes the synthesis of cardiolipin by transferring a phosphatidyl group from a second CDP-diacylglycerol to PG. It requires a divalent metal cation cofactor.

References:
PMID 15057822, PMID 22673903, PMID 15489334, PMID 15632090